Nicotinate and nicotinamide metabolism in an organism or community that the file does not name
Subsystem of bin52_SPAdes_re-assembly_contigs.fa_assembly.RAST.mdl (vicru93/Community-scale-metabolic-modelling-in-AD), a genome-scale metabolic model of an organism or community that the file does not name. It holds 12 reactions and 25 genes.
The model file names no subsystems; reactions are grouped by the subsystem or pathway that their identifiers have in BiGG, VMH, KEGG or MetaCyc, so a group may be only a fragment of its pathway.

reaction | equation | compartment | EC | gene rule | PMID
rxn00190_c0: Deamido-NAD+:L-glutamine amido-ligase (AMP-forming) | H2O + ATP + L-Glutamine + Deamido-NAD => NAD + PPi + AMP + L-Glutamate + 2 H+ | cytosol | 6.3.5.1 | bin52_SPAdes_re-assembly_contigs.fa_assembly.RAST.CDS.767 | -
rxn01670_c0: Nicotinamide ribonucleotide phosphohydrolase | H2O + Nicotinamide ribonucleotide => Phosphate + N-Ribosylnicotinamide | cytosol | 3.1.3.5 | bin52_SPAdes_re-assembly_contigs.fa_assembly.RAST.CDS.1370_mRNA and bin52_SPAdes_re-assembly_contigs.fa_assembly.RAST.CDS.1294_mRNA and bin52_SPAdes_re-assembly_contigs.fa_assembly.RAST.CDS.1370 and bin52_SPAdes_re-assembly_contigs.fa_assembly.RAST.CDS.1294 | -
rxn01646_c0: N-Ribosylnicotinamide:orthophosphate ribosyltransferase | Phosphate + N-Ribosylnicotinamide <=> H+ + Nicotinamide + Ribose 1-phosphate | cytosol | 2.4.2.1 | bin52_SPAdes_re-assembly_contigs.fa_assembly.RAST.CDS.1261_mRNA and bin52_SPAdes_re-assembly_contigs.fa_assembly.RAST.CDS.1158 and bin52_SPAdes_re-assembly_contigs.fa_assembly.RAST.CDS.1158_mRNA and bin52_SPAdes_re-assembly_contigs.fa_assembly.RAST.CDS.1261 | -
rxn00938_c0: Nicotinamide amidohydrolase | H2O + Nicotinamide => NH3 + Niacin | cytosol | 3.5.1.4, 3.5.1.19 | bin52_SPAdes_re-assembly_contigs.fa_assembly.RAST.CDS.721_mRNA and bin52_SPAdes_re-assembly_contigs.fa_assembly.RAST.CDS.721 | -
rxn08981_c0: nicotinic acid mononucleotide pyrophosphorylase | H2O + ATP + PRPP + Niacin => ADP + Phosphate + PPi + H+ + Nicotinate ribonucleotide | cytosol | 6.3.4.21, 2.4.2.11 | bin52_SPAdes_re-assembly_contigs.fa_assembly.RAST.CDS.1471_mRNA and bin52_SPAdes_re-assembly_contigs.fa_assembly.RAST.CDS.951_mRNA and bin52_SPAdes_re-assembly_contigs.fa_assembly.RAST.CDS.1471 and bin52_SPAdes_re-assembly_contigs.fa_assembly.RAST.CDS.951 | -
rxn02400_c0: Nicotinate D-ribonucleotide phosphohydrolase | H2O + Nicotinate ribonucleotide => Phosphate + Nicotinate D-ribonucleoside | cytosol | 3.1.3.5 | bin52_SPAdes_re-assembly_contigs.fa_assembly.RAST.CDS.1370_mRNA and bin52_SPAdes_re-assembly_contigs.fa_assembly.RAST.CDS.1294_mRNA and bin52_SPAdes_re-assembly_contigs.fa_assembly.RAST.CDS.1370 and bin52_SPAdes_re-assembly_contigs.fa_assembly.RAST.CDS.1294 | -
rxn01647_c0: Nicotinate D-ribonucleoside:orthophosphate ribosyltransferase | Phosphate + Nicotinate D-ribonucleoside <=> H+ + Niacin + Ribose 1-phosphate | cytosol | 2.4.2.1 | bin52_SPAdes_re-assembly_contigs.fa_assembly.RAST.CDS.1261_mRNA and bin52_SPAdes_re-assembly_contigs.fa_assembly.RAST.CDS.1158 and bin52_SPAdes_re-assembly_contigs.fa_assembly.RAST.CDS.1158_mRNA and bin52_SPAdes_re-assembly_contigs.fa_assembly.RAST.CDS.1261 | -
rxn01265_c0: Nicotinate D-ribonucleotide:diphosphate phosphoribosyltransferase | PPi + Nicotinate ribonucleotide <=> PRPP + Niacin | cytosol | 2.4.2.11 | bin52_SPAdes_re-assembly_contigs.fa_assembly.RAST.CDS.1471_mRNA and bin52_SPAdes_re-assembly_contigs.fa_assembly.RAST.CDS.951_mRNA and bin52_SPAdes_re-assembly_contigs.fa_assembly.RAST.CDS.1471 and bin52_SPAdes_re-assembly_contigs.fa_assembly.RAST.CDS.951 | -
rxn01669_c0: Nicotinamide-D-ribonucleotide amidohydrolase | H2O + Nicotinamide ribonucleotide <=> NH3 + Nicotinate ribonucleotide | cytosol | 3.5.1.42 | bin52_SPAdes_re-assembly_contigs.fa_assembly.RAST.CDS.1141 and bin52_SPAdes_re-assembly_contigs.fa_assembly.RAST.CDS.716 | -
rxn00083_c0: NADPH:NAD+ oxidoreductase (B-specific) | NAD + NADPH => NADH + NADP | cytosol | 1.6.1.3, 1.6.1.1, 1.6.1.2 | bin52_SPAdes_re-assembly_contigs.fa_assembly.RAST.CDS.401_mRNA and bin52_SPAdes_re-assembly_contigs.fa_assembly.RAST.CDS.400_mRNA and bin52_SPAdes_re-assembly_contigs.fa_assembly.RAST.CDS.402 and bin52_SPAdes_re-assembly_contigs.fa_assembly.RAST.CDS.400 and bin52_SPAdes_re-assembly_contigs.fa_assembly.RAST.CDS.402_mRNA and bin52_SPAdes_re-assembly_contigs.fa_assembly.RAST.CDS.401 | -
rxn00077_c0: ATP:NAD+ 2'-phosphotransferase | ATP + NAD <=> NADP + ADP + H+ | cytosol | 2.7.1.23 | bin52_SPAdes_re-assembly_contigs.fa_assembly.RAST.CDS.522 and bin52_SPAdes_re-assembly_contigs.fa_assembly.RAST.CDS.522_mRNA | -
rxn00138_c0: deamido-NAD+:ammonia ligase (AMP-forming) | ATP + NH3 + Deamido-NAD => NAD + PPi + AMP + 2 H+ | cytosol | 6.3.1.5, 6.3.5.1 | bin52_SPAdes_re-assembly_contigs.fa_assembly.RAST.CDS.767 | -

Genes: bin52_SPAdes_re-assembly_contigs.fa_assembly.RAST.CDS.1370_mRNA, bin52_SPAdes_re-assembly_contigs.fa_assembly.RAST.CDS.1294_mRNA, bin52_SPAdes_re-assembly_contigs.fa_assembly.RAST.CDS.1370, bin52_SPAdes_re-assembly_contigs.fa_assembly.RAST.CDS.1294, bin52_SPAdes_re-assembly_contigs.fa_assembly.RAST.CDS.767, bin52_SPAdes_re-assembly_contigs.fa_assembly.RAST.CDS.1141, bin52_SPAdes_re-assembly_contigs.fa_assembly.RAST.CDS.716, bin52_SPAdes_re-assembly_contigs.fa_assembly.RAST.CDS.721_mRNA, bin52_SPAdes_re-assembly_contigs.fa_assembly.RAST.CDS.721, bin52_SPAdes_re-assembly_contigs.fa_assembly.RAST.CDS.1261_mRNA, bin52_SPAdes_re-assembly_contigs.fa_assembly.RAST.CDS.1158, bin52_SPAdes_re-assembly_contigs.fa_assembly.RAST.CDS.1158_mRNA, bin52_SPAdes_re-assembly_contigs.fa_assembly.RAST.CDS.1261, bin52_SPAdes_re-assembly_contigs.fa_assembly.RAST.CDS.1471_mRNA, bin52_SPAdes_re-assembly_contigs.fa_assembly.RAST.CDS.951_mRNA, bin52_SPAdes_re-assembly_contigs.fa_assembly.RAST.CDS.1471, bin52_SPAdes_re-assembly_contigs.fa_assembly.RAST.CDS.951, bin52_SPAdes_re-assembly_contigs.fa_assembly.RAST.CDS.401_mRNA, bin52_SPAdes_re-assembly_contigs.fa_assembly.RAST.CDS.400_mRNA, bin52_SPAdes_re-assembly_contigs.fa_assembly.RAST.CDS.402, bin52_SPAdes_re-assembly_contigs.fa_assembly.RAST.CDS.400, bin52_SPAdes_re-assembly_contigs.fa_assembly.RAST.CDS.402_mRNA, bin52_SPAdes_re-assembly_contigs.fa_assembly.RAST.CDS.401, bin52_SPAdes_re-assembly_contigs.fa_assembly.RAST.CDS.522, bin52_SPAdes_re-assembly_contigs.fa_assembly.RAST.CDS.522_mRNA